Transport, fatty acids in an organism or community that the file does not name
Subsystem of iLB1025_tmp (combogenomics/SyntheticMicrobialLoop), a genome-scale metabolic model of an organism or community that the file does not name. It holds 18 reactions and 1 gene.
The model file names no subsystems; reactions are grouped by the subsystem or pathway that their identifiers have in BiGG, VMH, KEGG or MetaCyc, so a group may be only a fragment of its pathway.

reaction | equation | compartment | EC | gene rule | PMID
Fatty acid transport,C14:0 (Plastid to cytosol) | Tetradecanoate (C14:0) [chloroplast] => Tetradecanoate (C14:0) [cytoplasm] | several | - | - | -
Fatty acid transport,C20:5(5Z,8Z,11Z,14Z,17Z) (Plastid to cytosol) | (5Z,8Z,11Z,14Z,17Z)-eicosapentaenoic acid [chloroplast] => (5Z,8Z,11Z,14Z,17Z)-eicosapentaenoic acid [cytoplasm] | several | - | - | -
Fatty acid transport (20:5(5Z,8Z,11Z,14Z,17Z)) (Cytosol to peroxisome; ATP dependent) | ATP [cytoplasm] + H2O [cytoplasm] + (5Z,8Z,11Z,14Z,17Z)-eicosapentaenoic acid [cytoplasm] => ADP [cytoplasm] + H+ [cytoplasm] + Phosphate [cytoplasm] + (5Z,8Z,11Z,14Z,17Z)-eicosapentaenoic acid [peroxisome] | several | - | 302726 | -
Fatty acid transport,C16:3(6Z,9Z,12Z) (Plastid to cytosol) | (6Z,9Z,12Z)-hexadecatrienoate (C16:3) [chloroplast] => (6Z,9Z,12Z)-hexadecatrienoate (C16:3) [cytoplasm] | several | - | - | -
Fatty acid transport,C16:4(6Z,9Z,12Z,15Z) (Plastid to cytosol) | (6Z,9Z,12Z,15Z)-hexadecatetraenoate (C16:4) [chloroplast] => (6Z,9Z,12Z,15Z)- hexadecatetraenoate (C16:4) [cytoplasm] | several | - | - | -
Fatty acid transport (20:0) (Cytosol to peroxisome; ATP dependent) | Eicosanoate (C20:0) [cytoplasm] + ATP [cytoplasm] + H2O [cytoplasm] => ADP [cytoplasm] + Eicosanoate (C20:0) [peroxisome] + H+ [cytoplasm] + Phosphate [cytoplasm] | several | - | 302726 | -
Fatty acid transport (22:0) (Cytosol to peroxisome; ATP dependent) | ATP [cytoplasm] + Docosanoate (C22:0) [cytoplasm] + H2O [cytoplasm] => ADP [cytoplasm] + Docosanoate (C22:0) [peroxisome] + H+ [cytoplasm] + Phosphate [cytoplasm] | several | - | 302726 | -
Fatty acid transport (22:6(4Z,7Z,10Z,13Z,16Z,19Z)) (Cytosol to peroxisome; ATP dependent) | ATP [cytoplasm] + (4Z,7Z,10Z,13Z,16Z,19Z)-docosahexaenoate [cytoplasm] + H2O [cytoplasm] => ADP [cytoplasm] + (4Z,7Z,10Z,13Z,16Z,19Z)-docosahexaenoate [peroxisome] + H+ [cytoplasm] + Phosphate [cytoplasm] | several | - | 302726 | -
Fatty acid transport (24:0) (Cytosol to peroxisome; ATP dependent) | ATP [cytoplasm] + H2O [cytoplasm] + Tetracosanoate (C24:0) [cytoplasm] => ADP [cytoplasm] + H+ [cytoplasm] + Tetracosanoate (C24:0) [peroxisome] + Phosphate [cytoplasm] | several | - | 302726 | -
(9Z,12Z,15Z)-octadecatrienoyl-l-carnitine:carnitine antiport (Cytosol to mitochondira) | L-Carnitine [mitochondrion] + (9Z,12Z,15Z)-octadecatrienoyl-l-carnitine [cytoplasm] => L-Carnitine [cytoplasm] + (9Z,12Z,15Z)-octadecatrienoyl-l-carnitine [mitochondrion] | several | - | - | -
Octanoyl-l-carnitine:carnitine antiport (Peroxisome to cytosol) | L-Carnitine [cytoplasm] + L-octanoylcarnitine [peroxisome] => L-Carnitine [peroxisome] + L-octanoylcarnitine [cytoplasm] | several | - | - | -
Octanoyl-l-carnitine:carnitine antiport (Cytosol to mitochondira) | L-Carnitine [mitochondrion] + L-octanoylcarnitine [cytoplasm] => L-Carnitine [cytoplasm] + L-octanoylcarnitine [mitochondrion] | several | - | - | -
5Z-octenoyl-l-carnitine:carnitine antiport (Peroxisome to cytosol) | L-Carnitine [cytoplasm] + (5Z)-octenoyl-l-carnitine [peroxisome] => L-Carnitine [peroxisome] + (5Z)-octenoyl-l-carnitine [cytoplasm] | several | - | - | -
5Z-octenoyl-l-carnitine:carnitine antiport (Cytosol to mitochondira) | L-Carnitine [mitochondrion] + (5Z)-octenoyl-l-carnitine [cytoplasm] => L-Carnitine [cytoplasm] + (5Z)-octenoyl-l-carnitine [mitochondrion] | several | - | - | -
(9Z,12Z)-hexadecadienoyl-l-carnitine:carnitine antiport (Cytosol to mitochondira) | L-Carnitine [mitochondrion] + (9Z,12Z)-hexadecadienoyl-l-carnitine [cytoplasm] => L-Carnitine [cytoplasm] + (9Z,12Z)-hexadecadienoyl-l-carnitine [mitochondrion] | several | - | - | -
(6Z,9Z,12Z)-hexadecatrienoyl-l-carnitine:carnitine antiport (Cytosol to mitochondira) | L-Carnitine [mitochondrion] + (6Z,9Z,12Z)-hexadecatrienoyl-l-carnitine [cytoplasm] => L-Carnitine [cytoplasm] + (6Z,9Z,12Z)-hexadecatrienoyl-l-carnitine [mitochondrion] | several | - | - | -
(6Z,9Z,12Z,15Z)-hexadecatetrenoyl-l-carnitine:carnitine antiport (Cytosol to mitochondira) | L-Carnitine [mitochondrion] + (6Z,9Z,12Z,15Z)-hexadecatetrenoyl-l-carnitine [cytoplasm] => L-Carnitine [cytoplasm] + (6Z,9Z,12Z,15Z)-hexadecatetrenoyl-l-carnitine [mitochondrion] | several | - | - | -
Fatty acid transport,C16:2(9Z,12Z) (Plastid to cytosol) | (9Z,12Z)-hexadecadienoate (C16:2) [chloroplast] <=> (9Z,12Z)-hexadecadienoate [cytoplasm] | several | - | - | -